Flavonoid, isoflavonoid, and polyphenol metabolism in Streptococcus agalactiae MRI Z1 201
Subsystem of AGORA2 Streptococcus agalactiae MRI Z1 201, a genome-scale metabolic model of Streptococcus agalactiae MRI Z1 201, version 2.01. It holds 16 reactions and 12 genes.

1. S-Adenosyl-L-methionine:zymosterol C-methyltransferase
   S-Adenosyl-L-methionine + zymosterol <-> S-Adenosyl-L-homocysteine + Fecosterol + H+  (cytosol)
   Genes: SAG0114_RS0106450 or WP_000158597.1

2. S-Adenosyl-L-methionine: Cycloartenol Methyltransferase
   S-Adenosyl-L-methionine + Cycloartenol <-> 24-Methylenecycloartanol + S-Adenosyl-L-homocysteine + H+  (cytosol)
   Genes: WP_000158597.1 or SAG0114_RS0106450

3. S-Adenosyl-L-methionine:5,7,4-trihydroxyflavone 4-O-methyltransferase
   S-Adenosyl-L-methionine + Apigenin <-> Acacetin + S-Adenosyl-L-homocysteine + H+  (cytosol)
   Genes: SAG0114_RS0106115 or WP_000244918.1

4. hydroxycinnamoyl-CoA:anthocyanidin 3,5-diglucoside 5-O-glucoside-6-O-hydroxycinnamoyltransferase
   Caffeoyl-CoA + Pelargonidin 3,5-di-beta-D-glucoside <-> CoA + H+ + Pelargonidin 3-glucoside 5-caffeoylglucoside  (cytosol)
   Genes: SAG0114_RS0105120

5. hydroxycinnamoyl-CoA:anthocyanidin 3,5-diglucoside 5-O-glucoside-6-O-hydroxycinnamoyltransferase
   Caffeoyl-CoA + Delphinidin 3,5-diglucoside <-> CoA + Delphinidin 3-glucoside 5-caffoyl-glucoside + H+  (cytosol)
   Genes: SAG0114_RS0105120

6. hydroxycinnamoyl-CoA:anthocyanidin 3,5-diglucoside 5-O-glucoside-6-O-hydroxycinnamoyltransferase
   4-coumaroyl-CoA(4-) + Pelargonidin 3,5-di-beta-D-glucoside <-> Pelargonidin 3-O-beta-D-glucoside 5-O-(6-coumaroyl-beta-D-glucoside) + CoA  (cytosol)
   Genes: SAG0114_RS0105120

7. hydroxycinnamoyl-CoA:anthocyanidin 3,5-diglucoside 5-O-glucoside-6-O-hydroxycinnamoyltransferase
   4-coumaroyl-CoA(4-) + Delphinidin 3,5-diglucoside <-> Delphinidin 3-O-beta-D-glucoside 5-O-(6-coumaroyl-beta-D-glucoside) + CoA  (cytosol)
   Genes: SAG0114_RS0105120

8. hydroxycinnamoyl-CoA:anthocyanidin 3,5-diglucoside 5-O-glucoside-6-O-hydroxycinnamoyltransferase
   Caffeoyl-CoA + Cyanin <-> Cyanidin 3-glucoside 5-caffeoylglucoside + CoA + H+  (cytosol)
   Genes: SAG0114_RS0105120

9. hydroxycinnamoyl-CoA:anthocyanidin 3,5-diglucoside 5-O-glucoside-6-O-hydroxycinnamoyltransferase
   4-coumaroyl-CoA(4-) + Cyanin <-> Cyanidin 3-O-beta-D-glucoside 5-O-(6-coumaroyl-beta-D-glucoside) + CoA  (cytosol)
   Genes: SAG0114_RS0105120

10. (R)-mandelate:NAD+ 2-oxidoreductase
   NAD+ + (R)-Mandelate <-> Benzoylformate + H+ + NADH  (cytosol)
   Genes: SAG0114_RS0102570 or WP_000542452.1

11. (R)-(+)-Citronellal:NAD+ Oxidoreductase
   H2O + NAD+ + (R)-(+)-Citronellal <-> Citronellate + 2 H+ + NADH  (cytosol)
   Genes: WP_000542452.1 or SAG0114_RS0102570

12. (S)-(-)-Citronellal:NAD+ Oxidoreductase
   H2O + NAD+ + (S)-3,7-Dimethyloct-6-enal <-> Citronellate + 2 H+ + NADH  (cytosol)
   Genes: SAG0114_RS0102570 or WP_000542452.1

13. thiomorpholine-3-carboxylate:NADP+ 5,6-oxidoreductase
   NADP+ + Thiomorpholine 3-carboxylate <-> 3,4-Dehydrothiomorpholine-3-carboxylate + H+ + NADPH  (cytosol)
   Genes: QOR44_RS05405 or QOR44_RS05410

14. thiomorpholine-3-carboxylate:NAD+ 5,6-oxidoreductase
   NAD+ + Thiomorpholine 3-carboxylate <-> 3,4-Dehydrothiomorpholine-3-carboxylate + H+ + NADH  (cytosol)
   Genes: QOR44_RS05410 or QOR44_RS05405

15. violaxanthin-neoxanthin isomerase (epoxide-opening)
   Violaxanthin <-> Neoxanthin  (cytosol)
   Genes: WP_000675284.1 or SAG0114_RS0101180 or WP_000049271.1

16. violaxanthin-neoxanthin isomerase (epoxide-opening)
   9-cis-Neoxanthin <-> 9-cis-Violaxanthin  (cytosol)
   Genes: WP_000675284.1 or WP_000049271.1 or SAG0114_RS0101180